One subsystem of Lactobacillus sp. HMSC068F07 (Tjmoutinho/Lactobacillus), a genome-scale metabolic model of Lactobacillus sp. HMSC068F07: 56 reactions and 40 genes.
The model file names no subsystems; reactions are grouped by the subsystem or pathway that their identifiers have in BiGG, VMH, KEGG or MetaCyc, so a group may be only a fragment of its pathway.

1. ATP:CMP phosphotransferase, EC 2.7.4.14, 2.7.4.25
   ATP + CMP + H+ ⇌ ADP + CDP  (cytosol)
   Genes: 1739365_._3_._peg_._2070

2. 2'-Deoxycytidine diphosphate:oxidized-thioredoxin 2'-oxidoreductase, EC 1.17.4.1
   CDP + trdrd → H2O + dCDP + trdox  (cytosol)
   Genes: (1739365_._3_._peg_._1769 or 1739365_._3_._peg_._2158) and 1739365_._3_._peg_._2159 and 1739365_._3_._peg_._579

3. ATP:dCDP phosphotransferase, EC 2.7.4.6
   ATP + dCDP ⇌ ADP + dCTP  (cytosol)
   Genes: 1739365_._3_._peg_._588

4. dCTP:cytidine 5'-phosphotransferase, EC 2.7.1.48
   dCTP + Cytidine ⇌ CMP + H+ + dCDP  (cytosol)
   Genes: 1739365_._3_._peg_._1659

5. ATP:dCMP phosphotransferase, EC 2.7.4.14, 2.7.4.25
   ATP + H+ + dCMP ⇌ ADP + dCDP  (cytosol)
   Genes: 1739365_._3_._peg_._2070

6. dCTP:uridine 5'-phosphotransferase, EC 2.7.1.48
   Uridine + dCTP ⇌ H+ + UMP + dCDP  (cytosol)
   Genes: 1739365_._3_._peg_._1659

7. dATP:uridine 5'-phosphotransferase, EC 2.7.1.48
   dATP + Uridine ⇌ H+ + UMP + dADP  (cytosol)
   Genes: 1739365_._3_._peg_._1659

8. dTTP:uridine 5'-phosphotransferase, EC 2.7.1.48
   Uridine + TTP ⇌ H+ + UMP + dTDP  (cytosol)
   Genes: 1739365_._3_._peg_._1659

9. UTP:uridine 5'-phosphotransferase, EC 2.7.1.48
   UTP + Uridine ⇌ UDP + H+ + UMP  (cytosol)
   Genes: 1739365_._3_._peg_._1659

10. dGTP:uridine 5'-phosphotransferase, EC 2.7.1.48
   dGTP + Uridine ⇌ H+ + UMP + dGDP  (cytosol)
   Genes: 1739365_._3_._peg_._1659

11. GTP:uridine 5'-phosphotransferase, EC 2.7.1.48
   GTP + Uridine ⇌ GDP + H+ + UMP  (cytosol)
   Genes: 1739365_._3_._peg_._713 or 1739365_._3_._peg_._1659

12. ATP:UMP phosphotransferase, EC 2.7.4.14, 2.7.4.22, 2.7.4.4
   ATP + H+ + UMP ⇌ ADP + UDP  (cytosol)
   Genes: 1739365_._3_._peg_._2412 or 1739365_._3_._peg_._674

13. ATP:uridine 5'-phosphotransferase, EC 2.7.1.48
   ATP + Uridine ⇌ ADP + H+ + UMP  (cytosol)
   Genes: 1739365_._3_._peg_._713 or 1739365_._3_._peg_._1659

14. dUTP:uridine 5'-phosphotransferase, EC 2.7.1.48
   Uridine + dUTP ⇌ H+ + UMP + dUDP  (cytosol)
   Genes: 1739365_._3_._peg_._1659

15. ITP:uridine 5'-phosphotransferase, EC 2.7.1.48
   ITP + Uridine ⇌ H+ + IDP + UMP  (cytosol)
   Genes: 1739365_._3_._peg_._713 or 1739365_._3_._peg_._1659

16. ITP:cytidine 5'-phosphotransferase, EC 2.7.1.48
   ITP + Cytidine ⇌ CMP + H+ + IDP  (cytosol)
   Genes: 1739365_._3_._peg_._2070 or 1739365_._3_._peg_._1659

17. dUTP:cytidine 5'-phosphotransferase, EC 2.7.1.48
   dUTP + Cytidine ⇌ CMP + H+ + dUDP  (cytosol)
   Genes: 1739365_._3_._peg_._1659

18. ATP:dUDP phosphotransferase, EC 2.7.4.6
   ATP + dUDP ⇌ ADP + dUTP  (cytosol)
   Genes: 1739365_._3_._peg_._588

19. dUTP nucleotidohydrolase, EC 3.6.1.19, 3.6.1.23
   H2O + dUTP → PPi + 2 H+ + dUMP  (cytosol)
   Genes: 1739365_._3_._peg_._461 or 1739365_._3_._peg_._324

20. ATP:deoxyuridine 5'-phosphotransferase, EC 2.7.1.21
   ATP + Deoxyuridine ⇌ ADP + H+ + dUMP  (cytosol)
   Genes: 1739365_._3_._peg_._2246

21. dCTP aminohydrolase (dUMP-forming), EC 3.5.4.30
   2 H2O + dCTP ⇌ PPi + NH3 + H+ + dUMP  (cytosol)
   Genes: 1739365_._3_._peg_._2197

22. ATP:dUMP phosphotransferase, EC 2.7.4.4, 2.7.4.9
   ATP + H+ + dUMP ⇌ ADP + dUDP  (cytosol)
   Genes: 1739365_._3_._peg_._674

23. 5,10-Methylenetetrahydrofolate:dUMP C-methyltransferase, EC 2.1.1.45
   5-10-Methylenetetrahydrofolate + dUMP → dTMP + Dihydrofolate  (cytosol)
   Genes: 1739365_._3_._peg_._2079

24. ATP:thymidine 5'-phosphotransferase, EC 2.7.1.21
   ATP + Thymidine ⇌ ADP + H+ + dTMP  (cytosol)
   Genes: 1739365_._3_._peg_._2246

25. ATP:dTMP phosphotransferase, EC 2.7.4.12, 2.7.4.13, 2.7.4.9
   ATP + H+ + dTMP ⇌ ADP + dTDP  (cytosol)
   Genes: 1739365_._3_._peg_._2307

26. dTTP:cytidine 5'-phosphotransferase, EC 2.7.1.48
   TTP + Cytidine ⇌ CMP + H+ + dTDP  (cytosol)
   Genes: 1739365_._3_._peg_._1659

27. ATP:dTDP phosphotransferase, EC 2.7.4.6
   ATP + dTDP ⇌ ADP + TTP  (cytosol)
   Genes: 1739365_._3_._peg_._588

28. dGTP:cytidine 5'-phosphotransferase, EC 2.7.1.48
   dGTP + Cytidine ⇌ CMP + H+ + dGDP  (cytosol)
   Genes: 1739365_._3_._peg_._1659

29. dATP:cytidine 5'-phosphotransferase, EC 2.7.1.48
   dATP + Cytidine ⇌ CMP + H+ + dADP  (cytosol)
   Genes: 1739365_._3_._peg_._1659

30. NADPH:oxidized-thioredoxin oxidoreductase, EC 1.6.4.5, 1.8.1.9
   NADPH + H+ + trdox ⇌ NADP + trdrd  (cytosol)
   Genes: 1739365_._3_._peg_._228 or 1739365_._3_._peg_._923

31. 2'-Deoxyuridine 5'-triphosphate:oxydized-thioredoxin 2'-oxidoreductase, EC 1.17.4.2
   CTP + trdrd → H2O + dCTP + trdox  (cytosol)
   Genes: 1739365_._3_._peg_._2945

32. 2'-Deoxyuridine 5'-triphosphate:oxydized-thioredoxin 2'-oxidoreductase, EC 1.17.4.2
   UTP + trdrd → H2O + dUTP + trdox  (cytosol)
   Genes: 1739365_._3_._peg_._2945

33. 2'-Deoxyuridine 5'-diphosphate:oxidized-thioredoxin 2'-oxidoreductase, EC 1.17.4.1
   UDP + trdrd → H2O + dUDP + trdox  (cytosol)
   Genes: (1739365_._3_._peg_._1769 or 1739365_._3_._peg_._2158) and 1739365_._3_._peg_._2159 and 1739365_._3_._peg_._579

34. ATP:CDP phosphotransferase, EC 2.7.4.6
   ATP + CDP ⇌ ADP + CTP  (cytosol)
   Genes: 1739365_._3_._peg_._588

35. UTP:ammonia ligase(ADP-forming), EC 6.3.4.2
   ATP + NH3 + UTP ⇌ ADP + Phosphate + CTP + 2 H+  (cytosol)
   Genes: 1739365_._3_._peg_._1766 or 1739365_._3_._peg_._1791

36. dCMP aminohydrolase, EC 3.5.4.12
   H2O + H+ + dCMP → NH3 + dUMP  (cytosol)
   Genes: 1739365_._3_._peg_._2171

37. (S)-Dihydroorotate amidohydrolase, EC 3.5.2.3
   H2O + S-Dihydroorotate ⇌ H+ + N-Carbamoyl-L-aspartate  (cytosol)
   Genes: 1739365_._3_._peg_._2143

38. GTP:cytidine 5'-phosphotransferase, EC 2.7.1.-, 2.7.1.48
   GTP + Cytidine ⇌ GDP + CMP + H+  (cytosol)
   Genes: 1739365_._3_._peg_._713 or 1739365_._3_._peg_._1659

39. 2',3'-Cyclic CMP 3'-nucleotidohydrolase, EC 3.1.4.16
   H2O + 2',3'-Cyclic CMP → H+ + 3'-CMP  (cytosol)
   Genes: 1739365_._3_._peg_._2052

40. 2',3'-Cyclic UMP 3'-nucleotidohydrolase, EC 3.1.4.16
   H2O + 2',3'-Cyclic UMP → H+ + 3'-UMP  (cytosol)
   Genes: 1739365_._3_._peg_._2052

41. hydrogen-carbonate:L-glutamine amido-ligase (ADP-forming, carbamate-phosphorylating), EC 6.3.5.5
   H2O + 2 ATP + L-Glutamine + H2CO3 → 2 ADP + Phosphate + L-Glutamate + 2 H+ + Carbamoylphosphate  (cytosol)
   Genes: 1739365_._3_._peg_._2141 and 1739365_._3_._peg_._2142

42. Carbamoyl-phosphate:L-aspartate carbamoyltransferase, EC 2.1.3.2
   L-Aspartate + Carbamoylphosphate → Phosphate + H+ + N-Carbamoyl-L-aspartate  (cytosol)
   Genes: 1739365_._3_._peg_._2144

43. ATP:cytidine 5'-phosphotransferase, EC 2.7.1.-, 2.7.1.213, 2.7.1.48
   ATP + Cytidine ⇌ ADP + CMP + H+  (cytosol)
   Genes: 1739365_._3_._peg_._713 or 1739365_._3_._peg_._1659

44. Deoxycytidine aminohydrolase, EC 3.5.4.14, 3.5.4.5
   H2O + H+ + Deoxycytidine → NH3 + Deoxyuridine  (cytosol)
   Genes: 1739365_._3_._peg_._2197 or 1739365_._3_._peg_._683

45. deoxyuridine:orthophosphate 2-deoxy-D-ribosyltransferase, EC 2.4.2.1, 2.4.2.23, 2.4.2.3
   Phosphate + Deoxyuridine ⇌ Uracil + deoxyribose-1-phosphate  (cytosol)
   Genes: 1739365_._3_._peg_._542 or 1739365_._3_._peg_._2362

46. uracil hydro-lyase (adding D-ribose 5-phosphate;pseudouridine-5'-phosphate-forming), EC 3.2.-.-, 4.2.1.70
   Uracil + ribose-5-phosphate → H2O + Pseudouridine 5'-phosphate  (cytosol)
   Genes: 1739365_._3_._peg_._2064 and 1739365_._3_._peg_._2148 and 1739365_._3_._peg_._343

47. UMP:diphosphate phospho-alpha-D-ribosyltransferase, EC 2.4.2.9
   Uracil + PRPP → PPi + H+ + UMP  (cytosol)
   Genes: 1739365_._3_._peg_._2146 and 1739365_._3_._peg_._2241

48. Uridine:phosphate alpha-D-ribosyltransferase, EC 2.4.2.2, 2.4.2.3
   Phosphate + Uridine ⇌ Uracil + Ribose 1-phosphate  (cytosol)
   Genes: 1739365_._3_._peg_._2362 or 1739365_._3_._peg_._482

49. Cytidine:orthophosphate alpha-D-ribosyltransferase, EC 2.4.2.2
   Phosphate + Cytidine ⇌ Cytosine + Ribose 1-phosphate  (cytosol)
   Genes: 1739365_._3_._peg_._2362

50. (S)-dihydroorotate:fumarate oxidoreductase, EC 1.3.3.1, 1.3.98.1
   O2 + S-Dihydroorotate → H2O2 + Orotate  (cytosol)
   Genes: 1739365_._3_._peg_._781

51. Orotidine-5'-phosphate:diphosphate phospho-alpha-D-ribosyl-transferase, EC 2.4.2.10
   PRPP + Orotate → PPi + H+ + Orotidylic acid  (cytosol)
   Genes: 1739365_._3_._peg_._2138 or 1739365_._3_._peg_._799

52. orotidine-5'-phosphate carboxy-lyase (UMP-forming), EC 4.1.1.23
   H+ + Orotidylic acid → CO2 + UMP  (cytosol)
   Genes: 1739365_._3_._peg_._2139

53. Cytidine aminohydrolase, EC 3.5.4.5
   H2O + H+ + Cytidine → NH3 + Uridine  (cytosol)
   Genes: 1739365_._3_._peg_._2197 or 1739365_._3_._peg_._683

54. ATP:UDP phosphotransferase, EC 2.7.4.6
   ATP + UDP ⇌ ADP + UTP  (cytosol)
   Genes: 1739365_._3_._peg_._588

55. UTP:L-glutamine amido-ligase (ADP-forming), EC 6.3.4.2
   H2O + ATP + L-Glutamine + UTP → ADP + Phosphate + L-Glutamate + CTP + 2 H+  (cytosol)
   Genes: 1739365_._3_._peg_._1766 or 1739365_._3_._peg_._1791

56. UTP:cytidine 5'-phosphotransferase, EC 2.7.1.48
   UTP + Cytidine ⇌ UDP + CMP + H+  (cytosol)
   Genes: 1739365_._3_._peg_._713 or 1739365_._3_._peg_._1659

Subsystem: Pyrimidine metabolism